Starch and sucrose metabolism in Lactiplantibacillus plantarum
Subsystem of Lactobacillus plantarum strain PC520 (Tjmoutinho/Lactobacillus), a genome-scale metabolic model of Lactiplantibacillus plantarum. It holds 10 reactions and 15 genes.
The model file names no subsystems; reactions are grouped by the subsystem or pathway that their identifiers have in BiGG, VMH, KEGG or MetaCyc, so a group may be only a fragment of its pathway.

1. ATP:alpha-D-glucose-1-phosphate adenylyltransferase, EC 2.7.7.27
   ATP + Glucose-1-phosphate <=> PPi + ADPglucose  (cytosol)
   Genes: 1590_._289_._peg_._1022 and 1590_._289_._peg_._1023

2. alpha,alpha-Trehalose:orthophosphate beta-D-glucosyltransferase, EC 2.4.1.64
   Phosphate + TRHL <=> D-Glucose + beta-D-Glucose 1-phosphate  (cytosol)
   Genes: 1590_._289_._peg_._2327 or 1590_._289_._peg_._746

3. Maltose:phosphate 1-beta-D-glucosyltransferase, EC 2.4.1.8
   Phosphate + Maltose <=> D-Glucose + beta-D-Glucose 1-phosphate  (cytosol)
   Genes: 1590_._289_._peg_._2327 or 1590_._289_._peg_._746

4. alpha,alpha-Trehalose-6-phosphate phosphoglucohydrolase, EC 3.2.1.122, 3.2.1.93
   H2O + Trehalose 6-phosphate <=> D-Glucose + D-glucose-6-phosphate  (cytosol)
   Genes: 1590_._289_._peg_._2400 or 1590_._289_._peg_._3212

5. Maltodextrin glucosidase (maltotriose), EC 2.4.1.8, 3.2.1.20
   H2O + Amylotriose <=> D-Glucose + Maltose  (cytosol)
   Genes: 1590_._289_._peg_._2320 or 1590_._289_._peg_._2334 or 1590_._289_._peg_._2338

6. maltose glucohydrolase, EC 3.2.1.20
   H2O + Maltose => 2 D-Glucose  (cytosol)
   Genes: (1590_._289_._peg_._2320 or 1590_._289_._peg_._2334 or 1590_._289_._peg_._2338) or 1590_._289_._peg_._2615 or 1590_._289_._peg_._950

7. beta-D-Glucose 1-phosphate 1,6-phosphomutase, EC 5.4.2.6
   beta-D-Glucose 1-phosphate <=> beta-D-Glucose 6-phosphate  (cytosol)
   Genes: (1590_._289_._peg_._1030 or 1590_._289_._peg_._2226) or (1590_._289_._peg_._1030 or 1590_._289_._peg_._2226)

8. cellobiose glucohydrolase, EC 3.2.1.21
   H2O + CELB => 2 beta-D-Glucose  (cytosol)
   Genes: 1590_._289_._peg_._948

9. 3-phospho-D-glyceroyl-phosphate:alpha-D-glucose-1-phosphate 6-phosphotransferase, EC 2.7.1.106
   H+ + Glucose-1-phosphate + 1,3-Bisphospho-D-glycerate <=> 3-Phosphoglycerate + alpha-D-glucose-1,6-biphosphate  (cytosol)
   Genes: 1590_._289_._peg_._32

10. cellobiose glucohydrolase, EC 3.2.1.21, 3.2.1.74
   H2O + CELB => 2 D-Glucose  (cytosol)
   Genes: 1590_._289_._peg_._948